Reactions with no subsystem in an organism or community that the file does not name (part 1 of 2)
Subsystem of Generated from BioCyc Pathway/Genome Database (djinnome/ecol316435-wgscyc), a genome-scale metabolic model of an organism or community that the file does not name. It holds 471 reactions.

1. 1.1.2.5-RXN
   (R)-lactate: C3H5O3 + 2 an oxidized cytochrome c-553: ⇌ pyruvate: C3H3O3 + 2 a reduced cytochrome c-553: + 2 H+: H  (CCO-CYTOSOL)

2. 1.1.1.8-RXN
   sn-glycerol-3-phosphate: C3H7O6P + NAD+: C21H26N7O14P2 ⇌ dihydroxyacetone phosphate: C3H5O6P + NADH: C21H27N7O14P2 + H+: H  (CCO-CYTOSOL)

3. ADH
   a primary alcohol: + NAD+: C21H26N7O14P2 ⇌ an aldehyde: + NADH: C21H27N7O14P2 + H+: H  (CCO-CYTOSOL)

4. 1.1.1.211-RXN
   a (3S)-3-hydroxyacyl-CoA: + NAD+: C21H26N7O14P2 ⇌ a 3-oxoacyl-CoA: + NADH: C21H27N7O14P2 + H+: H  (CCO-CYTOSOL)

5. ADH
   a secondary alcohol: + NAD+: C21H26N7O14P2 ⇌ a ketone: + NADH: C21H27N7O14P2 + H+: H  (CCO-CYTOSOL)

6. DPNH diaphorase
   NADH: C21H27N7O14P2 + H+: H + an oxidized electron acceptor: ⇌ NAD+: C21H26N7O14P2 + a reduced electron acceptor:  (CCO-CYTOSOL)

7. 1.14.19.3-RXN
   linoleoyl-CoA: C39H62N7O17P3S + oxygen: O2 + a reduced electron acceptor: → gamma-linolenoyl-CoA: C39H60N7O17P3S + 2 H2O: H2O + an oxidized electron acceptor:  (CCO-CYTOSOL)

8. Succinate dehydrogenase
   succinate: C4H4O4 + an oxidized electron acceptor: → fumarate: C4H2O4 + a reduced electron acceptor:  (CCO-CYTOSOL)

9. D-amino-acid dehydrogenase
   a D-amino acid: + H2O: H2O + an oxidized electron acceptor: ⇌ H+: H + a 2-oxo carboxylate: + ammonia: H3N + a reduced electron acceptor:  (CCO-CYTOSOL)

10. RXN-14129
   5-fluorocytosine: C4H4N3OF + H2O: H2O ⇌ 5-fluorouracil: C4H3N2O2F + ammonia: H3N  (CCO-CYTOSOL)

11. 4.3.1.17-RXN
   L-serine: C3H7NO3 ⇌ H+: H + pyruvate: C3H3O3 + ammonia: H3N  (CCO-CYTOSOL)

12. RXN-11811
   ammonia: H3N + H+: H ⇌ ammonium: H4N  (CCO-CYTOSOL)

13. nitrite reductase complex
   ammonia: H3N + 6 an oxidized cytochrome c552: + 2 H2O: H2O ⇌ nitrite: NO2 + 6 a reduced cytochrome c552: + 7 H+: H  (CCO-CYTOSOL)

14. 1.7.7.2-RXN
   nitrite: NO2 + 2 an oxidized ferredoxin: + H2O: H2O ⇌ nitrate: NO3 + 2 a reduced ferredoxin:  (CCO-CYTOSOL)

15. nitric oxide, NAD(P)H2:oxygen oxidoreductase
   2 nitric oxide: NO + 2 oxygen: O2 + NAD(P)H: ⇌ 2 nitrate: NO3 + NAD(P)+: + H+: H  (CCO-CYTOSOL)

16. RXN-14050
   pyrroline-hydroxy-carboxylate: C5H6NO3 + NAD(P)+: + 2 H2O: H2O ⇌ 4-hydroxy-L-glutamate: C5H8NO5 + NAD(P)H: + H+: H  (CCO-CYTOSOL)

17. 1.5.1.34-RXN
   a 5,6,7,8-tetrahydropteridine: C6H8N4 + NAD(P)+: ⇌ a 6,7-dihydropteridine: C6H6N4 + NAD(P)H: + H+: H  (CCO-CYTOSOL)

18. 1.6.4.4-RXN
   a protein dithiol: + NAD(P)+: ⇌ a protein disulfide: + NAD(P)H: + H+: H  (CCO-CYTOSOL)

19. 3-DEHYDRO-L-GULONATE-2-DEHYDROGENASE-RXN
   3-keto-L-gulonate: C6H9O7 + NAD(P)+: ⇌ 2,3-dioxo-L-gulonate: C6H7O7 + NAD(P)H: + H+: H  (CCO-CYTOSOL)

20. RXN0-6941
   2 ferric (2,3-dihydroxybenzoylserine)3: + NADPH: C21H26N7O17P3 + H+: H → 2 Fe2+: Fe + 2 (2,3-dihydroxybenzoylserine)3: + NADP+: C21H25N7O17P3  (CCO-CYTOSOL)

21. RXN-14066
   betaine aldehyde: C5H12NO + NADP+: C21H25N7O17P3 + H2O: H2O ⇌ 2 H+: H + glycine betaine: C5H11NO2 + NADPH: C21H26N7O17P3  (CCO-CYTOSOL)

22. RXN1F-72
   2,4-divinyl protochlorophyllide a: C35H28N4O5Mg + NADPH: C21H26N7O17P3 + H+: H → monovinyl protochlorophyllide a: C35H30N4O5Mg + NADP+: C21H25N7O17P3  (CCO-CYTOSOL)

23. NADPH-protochlorophyllide oxidoreductase
   H+: H + monovinyl protochlorophyllide a: C35H30N4O5Mg + NADPH: C21H26N7O17P3 → chlorophyllide a: C35H32N4O5Mg + NADP+: C21H25N7O17P3  (CCO-CYTOSOL)

24. 2,4-dienoyl-CoA reductase (NADPH)
   trans-delta2-decenoyl-CoA: C31H48N7O17P3S + NADP+: C21H25N7O17P3 ⇌ H+: H + trans-delta2, cis-delta4-decadienoyl-CoA: C31H46N7O17P3S + NADPH: C21H26N7O17P3  (CCO-CYTOSOL)

25. 2-DEHYDROPANTOATE-REDUCT-RXN
   H+: H + 2-dehydropantoate: C6H9O4 + NADPH: C21H26N7O17P3 → (R)-pantoate: C6H11O4 + NADP+: C21H25N7O17P3  (CCO-CYTOSOL)

26. RXN-14175
   beta-alanine: C3H7NO2 + (R)-pantoate: C6H11O4 + ATP: C10H12N5O13P3 ⇌ H+: H + (R)-pantothenate: C9H16NO5 + phosphate-group: HO4P + ADP: C10H12N5O10P2  (CCO-CYTOSOL)

27. 2.7.10.2-RXN
   ATP: C10H12N5O13P3 + a [protein]-L-tyrosine: ⇌ a protein-L-tyrosine phosphate: + ADP: C10H12N5O10P2 + H+: H  (CCO-CYTOSOL)

28. 2.7.13.3-RXN
   a [protein]-L-histidine: + ATP: C10H12N5O13P3 ⇌ a protein-N-phospho-L-histidine: + ADP: C10H12N5O10P2 + H+: H  (CCO-CYTOSOL)

29. ATP:[isocitrate dehydrogenase (NADP+)] phosphotransferase
   an isocitrate dehydrogenase: + ATP: C10H12N5O13P3 ⇌ a phosphorylated isocitrate dehydrogenase: + ADP: C10H12N5O10P2  (CCO-CYTOSOL)

30. 5.99.1.3-RXN
   a double stranded DNA: + ATP: C10H12N5O13P3 ⇌ a negatively supercoiled DNA: + ADP: C10H12N5O10P2 + phosphate: HO4P  (CCO-CYTOSOL)

31. RXN-7614
   ATP: C10H12N5O13P3 + 2-succinylbenzoate: C11H8O5 + coenzyme A: C21H32N7O16P3S ⇌ 4-(2'-carboxyphenyl)-4-oxobutyryl-CoA: C32H39N7O20P3S + ADP: C10H12N5O10P2 + phosphate: HO4P  (CCO-CYTOSOL)

32. 3.1.21.3-RXN
   ATP: C10H12N5O13P3 + DNAn: ⇌ a double stranded DNA with 5'-terminal phosphate: + ADP: C10H12N5O10P2 + phosphate: HO4P  (CCO-CYTOSOL)

33. RXN0-4261
   a supercoiled duplex DNA: + ATP: C10H12N5O13P3 ⇌ a single stranded DNA: + ADP: C10H12N5O10P2 + phosphate: HO4P  (CCO-CYTOSOL)

34. 3.6.4.9-RXN
   H2O: H2O + ATP: C10H12N5O13P3 ⇌ H+: H + phosphate: HO4P + ADP: C10H12N5O10P2  (CCO-CYTOSOL)

35. RXN0-5057
   alpha-Kdo-(2->4)-alpha-Kdo-(2->6)-lipid IVA: C84H148N2O37P2 + ADP-L-glycero-beta-D-manno-heptose: C17H25N5O16P2 ⇌ H+: H + heptosyl-Kdo2-lipid IVA: C91H160N2O43P2 + ADP: C10H12N5O10P2  (CCO-CYTOSOL)

36. 6.3.2.10-RXN
   UDP-N-acetylmuramoyl-L-alanyl-gamma-D-glutamyl-L-lysine: C34H52N7O24P2 + D-alanyl-D-alanine: C6H12N2O3 + ATP: C10H12N5O13P3 ⇌ H+: H + UDP-N-acetyl-alpha-D-muramoyl-L-alanyl-gamma-D-glutamyl-L-lysyl-D-alanyl-D-alanine: C40H62N9O26P2 + phosphate: HO4P + ADP: C10H12N5O10P2  (CCO-CYTOSOL)

37. adentylate kinase (GTP)
   GDP: C10H12N5O11P2 + ADP: C10H12N5O10P2 ⇌ GTP: C10H12N5O14P3 + AMP: C10H12N5O7P  (CCO-CYTOSOL)

38. L-lysine:[tRNAIle2]-cytidine34 ligase (AMP-forming)
   a [tRNAIle2]-cytidine34: + L-lysine: C6H15N2O2 + ATP: C10H12N5O13P3 ⇌ a lysidine34 in tRNAIle2: + AMP: C10H12N5O7P + diphosphate: HO7P2 + 2 H+: H  (CCO-CYTOSOL)

39. 15-tetracosenoate-CoA ligase
   (15Z)-tetracosenoate: C24H45O2 + coenzyme A: C21H32N7O16P3S + ATP: C10H12N5O13P3 ⇌ (Z)-15-tetracosenoyl-CoA: C45H76N7O17P3S + diphosphate: HO7P2 + AMP: C10H12N5O7P  (CCO-CYTOSOL)

40. RXN66-484
   pristanate: C19H37O2 + coenzyme A: C21H32N7O16P3S + ATP: C10H12N5O13P3 ⇌ pristanoyl-CoA: C40H68N7O17P3S + diphosphate: HO7P2 + AMP: C10H12N5O7P  (CCO-CYTOSOL)

41. RXN-11362
   a carboxy-adenylated small subunit of molybdopterin synthase: + L-cysteine: C3H7NO2S ⇌ a thiocarboxylated small subunit of molybdopterin synthase: + L-alanine: C3H7NO2 + AMP: C10H12N5O7P  (CCO-CYTOSOL)

42. RNA cyclase
   an RNA 3'-terminal-phosphate: + ATP: C10H12N5O13P3 ⇌ an RNA terminal-2',3'-cyclic-phosphate: + diphosphate: HO7P2 + AMP: C10H12N5O7P  (CCO-CYTOSOL)

43. DNA joinase
   (deoxynucleotides)(m): + ATP: C10H12N5O13P3 + a 2'-deoxyribonucleotide: ⇌ AMP: C10H12N5O7P + diphosphate: HO7P2 + a 2'-deoxyribonucleotide:  (CCO-CYTOSOL)

44. RXN0-6524
   RNase II poly-A substrate mRNA: ⇌ RNase II substrate with no poly-A tail: + AMP: C10H12N5O7P  (CCO-CYTOSOL)

45. lipoate--GcvH protein ligase
   H+: H + an apo glycine-cleavage complex H protein: + ATP: C10H12N5O13P3 + (R)-lipoate: C8H13O2S2 ⇌ AMP: C10H12N5O7P + diphosphate: HO7P2 + a [glycine-cleavage complex H protein] N6-lipoyl-L-lysine:  (CCO-CYTOSOL)

46. DNA joinase
   (deoxynucleotides)(m): + DNAn: + NAD+: C21H26N7O14P2 ⇌ (deoxynucleotides)(m): + beta-nicotinamide D-ribonucleotide: C11H14N2O8P + AMP: C10H12N5O7P  (CCO-CYTOSOL)

47. 2.7.7.1-RXN
   H+: H + beta-nicotinamide D-ribonucleotide: C11H14N2O8P + ATP: C10H12N5O13P3 → NAD+: C21H26N7O14P2 + diphosphate: HO7P2  (CCO-CYTOSOL)

48. 1.1.1.262-RXN
   4-phospho-hydroxy-L-threonine: C4H8NO7P + NAD+: C21H26N7O14P2 → 2 H+: H + NADH: C21H27N7O14P2 + (2S)-2-amino-3-oxo-4-phosphonooxybutanoate: C4H5NO7P  (CCO-CYTOSOL)

49. 1.1.1.127-RXN
   3-deoxy-D-glycero-2,5-hexodiulosonate: C6H7O6 + NADH: C21H27N7O14P2 + H+: H → 2-dehydro-3-deoxy-D-gluconate: C6H9O6 + NAD+: C21H26N7O14P2  (CCO-CYTOSOL)

50. 7-ALPHA-HYDROXYSTEROID-DEH-RXN
   cholate: C24H39O5 + NAD+: C21H26N7O14P2 → H+: H + NADH: C21H27N7O14P2 + 3alpha,12alpha-dihydroxy-7-oxo-5beta-cholan-24-oate: C24H37O5  (CCO-CYTOSOL)

51. RXN-13909
   10-formyldihydrofolate: C20H19N7O7 + NADH: C21H27N7O14P2 + H+: H ⇌ 10-formyl-tetrahydrofolate: C20H21N7O7 + NAD+: C21H26N7O14P2  (CCO-CYTOSOL)

52. Dihydrolipoamide:NAD+ oxidoreductase
   dihydrolipoamide: C8H17NOS2 + NAD+: C21H26N7O14P2 ⇌ H+: H + lipoamide: C8H15NOS2 + NADH: C21H27N7O14P2  (CCO-CYTOSOL)

53. 1.1.1.83-RXN
   (R)-malate: C4H4O5 + NAD+: C21H26N7O14P2 ⇌ pyruvate: C3H3O3 + NADH: C21H27N7O14P2 + CO2: CO2  (CCO-CYTOSOL)

54. RXN0-986
   1-ethyladenine: C7H9N5 + oxygen: O2 + 2-oxoglutarate: C5H4O5 ⇌ adenine: C5H5N5 + CO2: CO2 + acetaldehyde: C2H4O + succinate: C4H4O4  (CCO-CYTOSOL)

55. RXN0-984
   N1-methyladenine: C6H8N5 + oxygen: O2 + 2-oxoglutarate: C5H4O5 ⇌ H+: H + adenine: C5H5N5 + CO2: CO2 + formaldehyde: CH2O + succinate: C4H4O4  (CCO-CYTOSOL)

56. pyruvate:flavodoxin oxidoreductase
   pyruvate: C3H3O3 + coenzyme A: C21H32N7O16P3S + an oxidized flavodoxin: C17H19N4O9P + H+: H ⇌ acetyl-CoA: C23H34N7O17P3S + CO2: CO2 + a reduced flavodoxin: C17H21N4O9P  (CCO-CYTOSOL)

57. 2.3.1.180-RXN
   acetyl-CoA: C23H34N7O17P3S + a malonyl-[acp]: → an acetoacetyl-[acp]: + coenzyme A: C21H32N7O16P3S + CO2: CO2  (CCO-CYTOSOL)

58. 3-OXOACYL-ACP-SYNTH-BASE-RXN
   an acetyl-[acp]: + a malonyl-[acp]: ⇌ a holo-[acyl-carrier protein]: + an acetoacetyl-[acp]: + CO2: CO2  (CCO-CYTOSOL)

59. acyl-[acyl-carrier-protein] synthetase  (n-C8:0)
   octanoate: C8H15O2 + a holo-[acyl-carrier protein]: + ATP: C10H12N5O13P3 → an octanoyl-[acp]: + AMP: C10H12N5O7P + diphosphate: HO7P2  (CCO-CYTOSOL)

60. DNA-DIRECTED-RNA-POLYMERASE-RXN
   a nucleoside triphosphate: + RNA: ⇌ diphosphate: HO7P2 + RNA:  (CCO-CYTOSOL)

61. rxn07846
   2 GTP: C10H12N5O14P3 ⇌ cyclic di-3',5'-guanylate: C20H22N10O14P2 + 2 diphosphate: HO7P2  (CCO-CYTOSOL)

62. RNA-DIRECTED-RNA-POLYMERASE-RXN
   RNA: + a nucleoside triphosphate: ⇌ RNA: + diphosphate: HO7P2  (CCO-CYTOSOL)

63. 1,4-dihydroxy-2-naphthoate polyprenyltransferase
   an all-trans-polyisoprenyl diphosphate: + 1,4-dihydroxy-2-naphthoate: C11H7O4 + H+: H ⇌ a demethylmenaquinol: + diphosphate: HO7P2 + CO2: CO2  (CCO-CYTOSOL)

64. 1.2.4.4-RXN
   3-methyl-2-oxobutanoate: C5H7O3 + an [apo BCAA dehydrogenase E2 protein] N6-lipoyl-L-lysine: + H+: H ⇌ an [apo BCAA dehydrogenase E2 protein] N6-S-[2-methylpropanoyl]dihydrolipoyl-L-lysine: + CO2: CO2  (CCO-CYTOSOL)

65. 2.3.1.168-RXN
   isobutanoyl-CoA: C25H38N7O17P3S + an [apo BCAA dehydrogenase E2 protein] N6-dihydrolipoyl-L-lysine: ⇌ an [apo BCAA dehydrogenase E2 protein] N6-S-[2-methylpropanoyl]dihydrolipoyl-L-lysine: + coenzyme A: C21H32N7O16P3S  (CCO-CYTOSOL)

66. 2-OXOGLUTARATE-SYNTHASE-RXN
   2-oxoglutarate: C5H4O5 + coenzyme A: C21H32N7O16P3S + 2 an oxidized ferredoxin: → succinyl-CoA: C25H35N7O19P3S + CO2: CO2 + 2 a reduced ferredoxin:  (CCO-CYTOSOL)

67. 4-HYDROXYPHENYLPYRUVATE-DIOXYGENASE-RXN
   4-hydroxyphenylpyruvate: C9H7O4 + oxygen: O2 ⇌ CO2: CO2 + homogentisate: C8H7O4  (CCO-CYTOSOL)

68. 2.3.1.41-RXN
   an acyl-[acyl-carrier protein]: + a malonyl-[acp]: ⇌ a 3-oxoacyl-[acp]: + CO2: CO2 + a holo-[acyl-carrier protein]:  (CCO-CYTOSOL)

69. acyl-[acyl-carrier-protein] synthetase  (n-C12:0)
   laurate: C12H23O2 + a holo-[acyl-carrier protein]: + ATP: C10H12N5O13P3 → a dodecanoyl-[acp]: + AMP: C10H12N5O7P + diphosphate: HO7P2  (CCO-CYTOSOL)

70. 3.1.2.21-RXN
   a dodecanoyl-[acp]: + H2O: H2O → a holo-[acyl-carrier protein]: + laurate: C12H23O2 + H+: H  (CCO-CYTOSOL)

71. acyl-[acyl-carrier-protein] synthetase  (n-C16:0)
   palmitate: C16H31O2 + a holo-[acyl-carrier protein]: + ATP: C10H12N5O13P3 → a palmitoyl-[acp]: + AMP: C10H12N5O7P + diphosphate: HO7P2  (CCO-CYTOSOL)

72. 4-hydroxybenzoate nonaprenyltransferase
   an isoprenoid diphosphate: + 4-hydroxybenzoate: C7H5O3 ⇌ a 4-hydroxy-3-polyprenylbenzoate: + diphosphate: HO7P2  (CCO-CYTOSOL)

73. PII uridylyl-transferase
   a PII protein: + UTP: C9H11N2O15P3 ⇌ a uridylylated PII protein: + diphosphate: HO7P2  (CCO-CYTOSOL)

74. ATP:[L-glutamate:ammonia ligase (ADP-forming)] adenylyltransferase
   [a glutamine synthase]: + ATP: C10H12N5O13P3 ⇌ adenylyl-[glutamine synthase]: + diphosphate: HO7P2  (CCO-CYTOSOL)

75. 2.5.1.39-RXN
   all-trans-nonaprenyl diphosphate: C45H73O7P2 + 4-hydroxybenzoate: C7H5O3 ⇌ nonaprenyl-4-hydroxybenzoate: C52H77O3 + diphosphate: HO7P2  (CCO-CYTOSOL)

76. DNA-DIRECTED-DNA-POLYMERASE-RXN
   a deoxyribonucleoside triphosphate: + DNAn: ⇌ diphosphate: HO7P2 + DNAn:  (CCO-CYTOSOL)

77. 3.2.2.23-RXN
   a DNA containing ring-opened 7-methylguanine: + H2O: H2O ⇌ 2,6-diamino-4-hydroxy-5-formamidopyrimidine: C5H7N5O2 + DNAn:  (CCO-CYTOSOL)

78. 3.1.21.7-RXN
   DNAn: + H2O: H2O ⇌ a 3'-hydroxy terminated DNA: + a 5'-phospho terminated DNA:  (CCO-CYTOSOL)

79. 3.2.2.21-RXN
   an alkylated DNA: + H2O: H2O ⇌ DNAn: + an alkylated nucleobase:  (CCO-CYTOSOL)

80. 3.1.11.2-RXN
   DNAn: ⇌ DNAn: + a nucleoside 5'-monophosphate:  (CCO-CYTOSOL)

81. 3.1.11.1-RXN
   DNAn: + H2O: H2O ⇌ DNAn: + a nucleoside 5'-monophosphate:  (CCO-CYTOSOL)

82. 3.1.4.17-RXN
   a nucleoside 3',5'-cyclic phosphate: + H2O: H2O ⇌ a nucleoside 5'-monophosphate: + H+: H  (CCO-CYTOSOL)

83. 3.1.13.1-RXN
   RNase II degradation substrate mRNA: ⇌ a nucleoside 5'-monophosphate:  (CCO-CYTOSOL)

84. RXN0-6525
   mutated tRNA: ⇌ a nucleoside 5'-monophosphate:  (CCO-CYTOSOL)

85. 3.1.26.4-RXN
   a RNA-DNA hybrid: + H2O: H2O ⇌ DNA: + a nucleoside 5'-monophosphate:  (CCO-CYTOSOL)

86. RXN-8315
   H+: H + sulfite: O3S ⇌ bisulfite: HO3S  (CCO-CYTOSOL)

87. xanthine oxidase (superoxide-forming)
   an organic molecule: + H2O: H2O + 2 oxygen: O2 ⇌ an alcohol: + 2 superoxide: O2 + 2 H+: H  (CCO-CYTOSOL)

88. RXN0-5468
   a reduced thioredoxin: + an organic hydroperoxide: ⇌ an oxidized thioredoxin: + an alcohol: + H2O: H2O  (CCO-CYTOSOL)

89. 1.11.1.15-RXN
   2 a [protein]-L-cysteine: + an organic hydroperoxide: ⇌ a protein disulfide: + H2O: H2O + an alcohol:  (CCO-CYTOSOL)

90. C-esterase (in animal tissues)
   H2O: H2O + an acetic ester: ⇌ an alcohol: + acetate: C2H3O2 + H+: H  (CCO-CYTOSOL)

91. Citrate oxaloacetate-lyase ((pro-3S)-CH2COO- -->acetate)
   citrate: C6H5O7 ⇌ acetate: C2H3O2 + oxaloacetate: C4H2O5  (CCO-CYTOSOL)

92. 3.5.1.80-RXN
   H2O: H2O + N-acetyl-D-galactosamine-6-phosphate: C8H14NO9P ⇌ acetate: C2H3O2 + D-galactosamine-6-phosphate: C6H13NO8P  (CCO-CYTOSOL)

93. A-esterase
   a phenyl acetate: + H2O: H2O ⇌ a phenol: + acetate: C2H3O2 + H+: H  (CCO-CYTOSOL)

94. acetate CoA-transferase
   a 2,3,4-saturated fatty acyl CoA: + acetate: C2H3O2 ⇌ a fatty acid: + acetyl-CoA: C23H34N7O17P3S  (CCO-CYTOSOL)

95. acetyl-CoA:beta-D-galactoside 6-acetyltransferase
   a beta-D-galactoside: + acetyl-CoA: C23H34N7O17P3S ⇌ a 6-acetyl-beta-D-galactoside: + coenzyme A: C21H32N7O16P3S  (CCO-CYTOSOL)

96. Acetyl-CoA:maltose O-acetyltransferase
   maltose: C12H22O11 + acetyl-CoA: C23H34N7O17P3S ⇌ acetylmaltose: C14H24O12 + coenzyme A: C21H32N7O16P3S  (CCO-CYTOSOL)

97. 2KETO-3METHYLVALERATE-RXN
   (S)-3-methyl-2-oxopentanoate: C6H9O3 + NAD+: C21H26N7O14P2 + coenzyme A: C21H32N7O16P3S → 2-methylbutanoyl-CoA: C26H40N7O17P3S + NADH: C21H27N7O14P2 + CO2: CO2  (CCO-CYTOSOL)

98. 1.1.1.39-RXN
   (S)-malate: C4H4O5 + NAD+: C21H26N7O14P2 ⇌ pyruvate: C3H3O3 + CO2: CO2 + NADH: C21H27N7O14P2  (CCO-CYTOSOL)

99. (R,R)-Tartrate carboxy-lyase
   H+: H + L-tartrate: C4H4O6 ⇌ D-glycerate: C3H5O4 + CO2: CO2  (CCO-CYTOSOL)

100. DNA oxidative demethylase
   a methylated nucleobase within DNA: + oxygen: O2 + 2-oxoglutarate: C5H4O5 ⇌ H+: H + a nucleobase within DNA: + CO2: CO2 + formaldehyde: CH2O + succinate: C4H4O4  (CCO-CYTOSOL)

101. 2-oxoisocaproate dehydrogenase
   (S)-3-methyl-2-oxopentanoate: C6H9O3 + an [apo BCAA dehydrogenase E2 protein] N6-lipoyl-L-lysine: ⇌ [lipoamide acyltransferase] N6-S-[2-methylbutanoyl]dihydrolipoyl-L-lysine: + CO2: CO2  (CCO-CYTOSOL)

102. MBCOA-DHLIPOAMIDE-RXN
   2-methylbutanoyl-CoA: C26H40N7O17P3S + an [apo BCAA dehydrogenase E2 protein] N6-dihydrolipoyl-L-lysine: ⇌ [lipoamide acyltransferase] N6-S-[2-methylbutanoyl]dihydrolipoyl-L-lysine: + coenzyme A: C21H32N7O16P3S  (CCO-CYTOSOL)

103. 6-CARBOXYHEXANOATE--COA-LIGASE-RXN
   coenzyme A: C21H32N7O16P3S + pimelate: C7H10O4 + ATP: C10H12N5O13P3 → pimeloyl-CoA: C28H41N7O19P3S + diphosphate: HO7P2 + AMP: C10H12N5O7P  (CCO-CYTOSOL)

104. 7KAPSYN-RXN
   H+: H + pimeloyl-CoA: C28H41N7O19P3S + L-alanine: C3H7NO2 → CO2: CO2 + coenzyme A: C21H32N7O16P3S + 7-keto-8-aminopelargonate: C9H17NO3  (CCO-CYTOSOL)

105. RXN0-985
   N3-methylcytosine: C5H8N3O + oxygen: O2 + 2-oxoglutarate: C5H4O5 ⇌ H+: H + cytosine: C4H5N3O + CO2: CO2 + formaldehyde: CH2O + succinate: C4H4O4  (CCO-CYTOSOL)

106. 3-isopropylmalate dehydrogenase
   (2R,3S)-3-isopropylmalate: C7H10O5 + NAD+: C21H26N7O14P2 ⇌ 4-methyl-2-oxopentanoate: C6H9O3 + CO2: CO2 + NADH: C21H27N7O14P2  (CCO-CYTOSOL)

107. 1.5.1.20-RXN
   5,10-methylenetetrahydrofolate: C20H21N7O6 + H+: H + NADH: C21H27N7O14P2 → 5-methyl-tetrahydrofolate: C20H23N7O6 + NAD+: C21H26N7O14P2  (CCO-CYTOSOL)

108. 1.2.1.2-RXN
   formate: CHO2 + NAD+: C21H26N7O14P2 → CO2: CO2 + NADH: C21H27N7O14P2  (CCO-CYTOSOL)

109. 1.3.1.9-RXN
   an acyl-[acyl-carrier protein]: + NAD+: C21H26N7O14P2 ⇌ a trans-2-enoyl-[acyl-carrier protein]: + NADH: C21H27N7O14P2 + H+: H  (CCO-CYTOSOL)

110. L-Histidinol:NAD+ oxidoreductase
   histidinol: C6H12N3O + 2 NAD+: C21H26N7O14P2 + H2O: H2O ⇌ L-histidine: C6H9N3O2 + 2 NADH: C21H27N7O14P2 + 3 H+: H  (CCO-CYTOSOL)

111. R4-RXN
   an organic hydroperoxide: + NADH: C21H27N7O14P2 + H+: H → an alcohol: + H2O: H2O + NAD+: C21H26N7O14P2  (CCO-CYTOSOL)

112. 3.2.1.52-RXN
   an N-acetyl-beta-D-hexosaminide: + H2O: H2O ⇌ an N-acetyl-beta-D-hexosamine: C8H15NO6 + an alcohol:  (CCO-CYTOSOL)

113. 3-ISOPROPYLMALDEHYDROG-RXN
   (2R,3S)-3-isopropylmalate: C7H10O5 + NAD+: C21H26N7O14P2 → (2S)-2-isopropyl-3-oxosuccinate: C7H8O5 + NADH: C21H27N7O14P2 + H+: H  (CCO-CYTOSOL)

114. 1.6.1.2-RXN
   NAD+: C21H26N7O14P2 + NADPH: C21H26N7O17P3 ⇌ NADH: C21H27N7O14P2 + NADP+: C21H25N7O17P3  (CCO-CYTOSOL)

115. RXN66-525
   (S)-malate: C4H4O5 + NAD+: C21H26N7O14P2 ⇌ H+: H + oxaloacetate: C4H2O5 + NADH: C21H27N7O14P2  (CCO-CYTOSOL)

116. 1.1.1.251-RXN
   NAD+: C21H26N7O14P2 + galactitol-1-phosphate: C6H13O9P ⇌ H+: H + NADH: C21H27N7O14P2 + L-tagatose-6-phosphate: C6H11O9P  (CCO-CYTOSOL)

117. 1.8.1.4-RXN
   a [lipoyl-carrier protein] N6-dihydrolipoyl-L-lysine: + NAD+: C21H26N7O14P2 ⇌ a [lipoyl-carrier protein] N6-lipoyl-L-lysine: + NADH: C21H27N7O14P2 + H+: H  (CCO-CYTOSOL)

118. RXN-13671
   isobutanal: C4H8O + coenzyme A: C21H32N7O16P3S + NAD+: C21H26N7O14P2 ⇌ isobutanoyl-CoA: C25H38N7O17P3S + NADH: C21H27N7O14P2 + H+: H  (CCO-CYTOSOL)

119. NADH:trimethylamine-N-oxide oxidoreductase
   trimethylamine N-oxide: C3H9NO + NADH: C21H27N7O14P2 + 2 H+: H ⇌ trimethylamine: C3H10N + NAD+: C21H26N7O14P2 + H2O: H2O  (CCO-CYTOSOL)

120. 1.5.1.15-RXN
   5,10-methylenetetrahydrofolate: C20H21N7O6 + NAD+: C21H26N7O14P2 → 5,10-methenyltetrahydrofolate: C20H20N7O6 + NADH: C21H27N7O14P2  (CCO-CYTOSOL)

121. 3-HYDROXYBUTYRATE-DEHYDROGENASE-RXN
   (R)-3-hydroxybutanoate: C4H7O3 + NAD+: C21H26N7O14P2 ⇌ acetoacetate: C4H5O3 + NADH: C21H27N7O14P2 + H+: H  (CCO-CYTOSOL)

122. L-iditol:NAD+ 2-oxidoreductase
   L-iditol: C6H14O6 + NAD+: C21H26N7O14P2 ⇌ L-sorbopyranose: C6H12O6 + NADH: C21H27N7O14P2 + H+: H  (CCO-CYTOSOL)

123. RXN0-6952
   an L-1-phosphatidyl-ethanolamine: + H2O: H2O ⇌ a 1-lyso-2-acyl-sn-glycero-3-phosphoethanolamine: + a fatty acid: + H+: H  (CCO-CYTOSOL)

124. Long-chain-fatty-acid--acyl-carrier protein ligase
   ATP: C10H12N5O13P3 + a holo-[acyl-carrier protein]: + a fatty acid: → AMP: C10H12N5O7P + diphosphate: HO7P2 + a 2,3,4-saturated fatty acyl-[acp]:  (CCO-CYTOSOL)

125. -C-C-A pyrophosphorylase
   a tRNA precursor: + 2 CTP: C9H12N3O14P3 + ATP: C10H12N5O13P3 ⇌ a tRNA containing a 3' CCA end: + 3 diphosphate: HO7P2  (CCO-CYTOSOL)

126. 3-OXOACYL-ACP-SYNTH-RXN
   a 2,3,4-saturated fatty acyl-[acp]: + a malonyl-[acp]: → a 3-oxoacyl-[acp]: + CO2: CO2 + a holo-[acyl-carrier protein]:  (CCO-CYTOSOL)

127. 3.1.4.14-RXN
   a holo-[acyl-carrier protein]: + H2O: H2O → 4'-phosphopantetheine: C11H21N2O7PS + an apo-[acp]:  (CCO-CYTOSOL)

128. RXN0-6705
   1-palmitoylglycerol 3-phosphate: C19H37O7P + a palmitoyl-[acp]: ⇌ dipalmitoyl phosphatidate: C35H67O8P + a holo-[acyl-carrier protein]:  (CCO-CYTOSOL)

129. acyl-[acyl-carrier-protein] synthetase (n-C14:0)
   myristate: C14H27O2 + a holo-[acyl-carrier protein]: + ATP: C10H12N5O13P3 → a myristoyl-[acp]: + AMP: C10H12N5O7P + diphosphate: HO7P2  (CCO-CYTOSOL)

130. 1-acylglycerol-3-phosphate O-acyltransferase
   a 2,3,4-saturated 2-lysophosphatidate: + a 2,3,4-saturated fatty acyl-[acp]: ⇌ a 2,3,4-saturated L-phosphatidate: + a holo-[acyl-carrier protein]:  (CCO-CYTOSOL)

131. acyl-[acyl-carrier protein]:O-(2-acyl-sn-glycero-3-phospho)-ethanolamine O-acyltransferase
   an acyl-[acyl-carrier protein]: + a 1-lyso-2-acyl-sn-glycero-3-phosphoethanolamine: ⇌ a holo-[acyl-carrier protein]: + an L-1-phosphatidyl-ethanolamine:  (CCO-CYTOSOL)

132. phosphatidate cytidylyltransferase
   CTP: C9H12N3O14P3 + a 2,3,4-saturated L-phosphatidate: + H+: H → diphosphate: HO7P2 + a CDP-2,3,4-saturated-diacylglycerol:  (CCO-CYTOSOL)

133. 3-OXOACYL-ACP-REDUCT-RXN
   a 3-oxoacyl-[acp]: + NADPH: C21H26N7O17P3 + H+: H → a (3R)-3-hydroxyacyl-[acyl-carrier protein]: + NADP+: C21H25N7O17P3  (CCO-CYTOSOL)

134. 1.1.1.215-RXN
   D-gluconate: C6H11O7 + NADP+: C21H25N7O17P3 ⇌ 2-keto-D-gluconate: C6H9O7 + NADPH: C21H26N7O17P3 + H+: H  (CCO-CYTOSOL)

135. 1.1.1.274-RXN
   2-keto-D-gluconate: C6H9O7 + NADP+: C21H25N7O17P3 ⇌ H+: H + NADPH: C21H26N7O17P3 + 2,5-didehydro-D-gluconate: C6H7O7  (CCO-CYTOSOL)

136. 1.3.1.54-RXN
   precorrin-6A: C44H47N4O16 + NADPH: C21H26N7O17P3 + H+: H → precorrin-6B: C44H49N4O16 + NADP+: C21H25N7O17P3  (CCO-CYTOSOL)

137. R303-RXN
   an oxidized nitroaromatic compound: + NADPH: C21H26N7O17P3 ⇌ a reduced nitroaromatic compound: + NADP+: C21H25N7O17P3  (CCO-CYTOSOL)

138. Adrenodoxin reductase
   an oxidized flavodoxin: C17H19N4O9P + NADPH: C21H26N7O17P3 + H+: H ⇌ a reduced flavodoxin: C17H21N4O9P + NADP+: C21H25N7O17P3  (CCO-CYTOSOL)

139. RXN0-5387
   3 H+: H + methyl-1,4-benzoquinone: C7H6O2 + NADPH: C21H26N7O17P3 ⇌ methyl-1,4-benzoquinol: C7H10O2 + NADP+: C21H25N7O17P3  (CCO-CYTOSOL)

140. NADPH2:quinone reductase
   NADPH: C21H26N7O17P3 + a quinone: ⇌ NADP+: C21H25N7O17P3 + a semiquinone:  (CCO-CYTOSOL)

141. reduced-riboflavin:NADP+ oxidoreductase
   reduced riboflavin: C17H22N4O6 + NADP+: C21H25N7O17P3 ⇌ 2 H+: H + riboflavin: C17H19N4O6 + NADPH: C21H26N7O17P3  (CCO-CYTOSOL)

142. 12-BETA-HYDROXYSTEROID-DEHYDROGENASE-RXN
   3alpha,7alpha-dihydroxy-12-oxo-5beta-cholan-24-oate: C24H37O5 + NADPH: C21H26N7O17P3 + H+: H → 3alpha,7alpha,12beta-trihydroxy-5beta-cholan-24-oate: C24H39O5 + NADP+: C21H25N7O17P3  (CCO-CYTOSOL)

143. RXN-13008
   3R-hydroxy-docosapentaenoyl [acp]: + NADP+: C21H25N7O17P3 ⇌ a 3-oxo-docosapentaenoyl [acp]: + NADPH: C21H26N7O17P3 + H+: H  (CCO-CYTOSOL)

144. 1.3.1.2-RXN
   uracil: C4H4N2O2 + NADPH: C21H26N7O17P3 + H+: H → 5,6-dihydrouracil: C4H6N2O2 + NADP+: C21H25N7O17P3  (CCO-CYTOSOL)

145. 1.1.1.176-RXN
   cholate: C24H39O5 + NADP+: C21H25N7O17P3 → H+: H + NADPH: C21H26N7O17P3 + 3alpha,7alpha-dihydroxy-12-oxo-5beta-cholan-24-oate: C24H37O5  (CCO-CYTOSOL)

146. 1.1.1.271-RXN
   GDP-4-dehydro-6-deoxy-alpha-D-mannose: C16H21N5O15P2 + NADPH: C21H26N7O17P3 + H+: H → GDP-beta-L-fucose: C16H23N5O15P2 + NADP+: C21H25N7O17P3  (CCO-CYTOSOL)

147. 1.18.1.2-RXN
   2 a reduced ferredoxin: + NADP+: C21H25N7O17P3 + H+: H → 2 an oxidized ferredoxin: + NADPH: C21H26N7O17P3  (CCO-CYTOSOL)

148. Fe(II):NADP+ oxidoreductase
   2 an Fe(III)-siderophore: + NADPH: C21H26N7O17P3 + H+: H → 2 Fe2+: Fe + 2 a siderophore: + NADP+: C21H25N7O17P3  (CCO-CYTOSOL)

149. 2-OCTAPRENYLPHENOL-HYDROX-RXN
   2-octaprenylphenol: C46H70O + oxygen: O2 + NADPH: C21H26N7O17P3 + H+: H → 3-(all-trans-octaprenyl)benzene-1,2-diol: C46H70O2 + H2O: H2O + NADP+: C21H25N7O17P3  (CCO-CYTOSOL)

150. RXN0-5294
   lipid A-core: C162H285N2O89P4 + colanic acid: ⇌ MLPS: + H2O: H2O  (CCO-CYTOSOL)

151. 3.4.23.36-RXN
   a prolipoprotein: + H2O: H2O ⇌ a lipoprotein: + a cleaved lipoprotein signal peptide:  (CCO-CYTOSOL)

152. 3.4.21.89-RXN
   a peptide with a leader sequence: + H2O: H2O ⇌ a peptide: + a leader sequence:  (CCO-CYTOSOL)

153. RXN0-3261
   a protein: ⇌ a peptide: + L-arginine: C6H15N4O2  (CCO-CYTOSOL)

154. 3.4.21.92-RXN
   a protein: ⇌ a peptide: + a peptide:  (CCO-CYTOSOL)

155. 3.4.21.83-RXN
   an oligopeptide: + H2O: H2O ⇌ a peptide: + a peptide:  (CCO-CYTOSOL)

156. RXN0-5051
   a protein: + H2O: H2O ⇌ a standard alpha amino acid: + a peptide:  (CCO-CYTOSOL)

157. 3.4.11.4-RXN
   a tripeptide: + H2O: H2O ⇌ a dipeptide: + a standard alpha amino acid:  (CCO-CYTOSOL)

158. 3.4.13.21-RXN
   a dipetide with L-aspartate at the N-terminal: + H2O: H2O ⇌ L-aspartate: C4H6NO4 + a standard alpha amino acid:  (CCO-CYTOSOL)

159. 3.4.13.9-RXN
   a dipeptide with proline at the C-terminal: + H2O: H2O ⇌ L-proline: C5H9NO2 + a standard alpha amino acid:  (CCO-CYTOSOL)

160. 3.4.11.9-RXN
   a peptide: + H2O: H2O ⇌ a standard alpha amino acid: + a peptide:  (CCO-CYTOSOL)

161. 3.4.21.87-RXN
   a protein: ⇌ a peptide: + a peptide:  (CCO-CYTOSOL)

162. 3.4.24.70-RXN
   an oligopeptide: ⇌ a peptide: + a peptide:  (CCO-CYTOSOL)

163. (5-L-glutamyl)-peptide:amino-acid 5-glutamyltransferase
   a 5-L-glutamyl-[peptide]: + an amino acid: ⇌ a 5-L-glutamyl-amino acid: + a peptide:  (CCO-CYTOSOL)

164. 3.4.24.55-RXN
   a protein: + H2O: H2O ⇌ a peptide:  (CCO-CYTOSOL)

165. 3.5.1.28-RXN
   a peptidoglycan: C95H152N8O28P2 + H2O: H2O ⇌ N-acetylmuramate: C11H18NO8 + a peptide:  (CCO-CYTOSOL)

166. 3.4.21.53-RXN
   a protein: ⇌ a peptide: + a peptide:  (CCO-CYTOSOL)

167. 3.4.21.102-RXN
   a protein: ⇌ a peptide: + a peptide:  (CCO-CYTOSOL)

168. 3.4.24.3-RXN
   a collagen: ⇌ a peptide:  (CCO-CYTOSOL)

169. 3.4.11.18-RXN
   a peptide with N-terminal L-methionine: + H2O: H2O ⇌ L-methionine: C5H11NO2S + a peptide:  (CCO-CYTOSOL)

170. PFL activase
   a [formate C acetyltransferase]-glycine: + S-adenosyl-L-methionine: C15H23N6O5S + a reduced flavodoxin: C17H21N4O9P ⇌ a [formate C acetyltransferase]-glycin -2-yl radical: + 5'-deoxyadenosine: C10H13N5O3 + L-methionine: C5H11NO2S + a flavodoxin semiquinone:  (CCO-CYTOSOL)

171. RXN0-5063
   N-6-isopentenyl adenosine37 in tRNA: + 2 S-adenosyl-L-methionine: C15H23N6O5S + a sulfurated [sulfur carrier]: ⇌ S-adenosyl-L-homocysteine: C14H20N6O5S + 2-methylthio-N-6-isopentyl adenosine-37 tRNA: + L-methionine: C5H11NO2S + 5'-deoxyadenosine: C10H13N5O3 + an unsulfurated [sulfur carrier]: + H+: H  (CCO-CYTOSOL)

172. 7-methylguanine transfer ribonucleate methylase
   guanine46 in tRNA: + S-adenosyl-L-methionine: C15H23N6O5S ⇌ N7-methylguanine46 in tRNA: + S-adenosyl-L-homocysteine: C14H20N6O5S  (CCO-CYTOSOL)

173. S-adenosyl-L-methionine:tRNA (cytidine32/uridine32-2'-O)-methyltransferase
   a uridine32 in tRNA: + S-adenosyl-L-methionine: C15H23N6O5S ⇌ a 2'-O-methyluridine32 in tRNA: + S-adenosyl-L-homocysteine: C14H20N6O5S + H+: H  (CCO-CYTOSOL)

174. 2.1.1.77-RXN
   S-adenosyl-L-methionine: C15H23N6O5S + a [protein]-L-beta-isoaspartate: ⇌ S-adenosyl-L-homocysteine: C14H20N6O5S + a protein L-beta-isoaspartate alpha-methyl ester: + H+: H  (CCO-CYTOSOL)

175. 2-demethylmenaquinone methyltransferase
   a demethylmenaquinol: + S-adenosyl-L-methionine: C15H23N6O5S ⇌ a menaquinol: + S-adenosyl-L-homocysteine: C14H20N6O5S + H+: H  (CCO-CYTOSOL)

176. 2.1.1.34-RXN
   a guanosine18 in tRNA: + S-adenosyl-L-methionine: C15H23N6O5S ⇌ a 2'-O-methylguanosine18 in tRNA: + S-adenosyl-L-homocysteine: C14H20N6O5S + H+: H  (CCO-CYTOSOL)

177. 5-methyluridine54 tRNA methyltransferase
   a uridine54 in tRNA: + S-adenosyl-L-methionine: C15H23N6O5S ⇌ a 5-methyluracil54 in tRNA: + S-adenosyl-L-homocysteine: C14H20N6O5S + H+: H  (CCO-CYTOSOL)

178. 23S rRNA (guanosine2251-2'-O)-methyltransferase
   guanosine2251 in 23S rRNA: + S-adenosyl-L-methionine: C15H23N6O5S ⇌ 2-O-methylguanosine2251 in 23S rRNA: + S-adenosyl-L-homocysteine: C14H20N6O5S + H+: H  (CCO-CYTOSOL)

179. S-adenosyl-L-methionine:tRNA (cytidine32/uridine32-2'-O)-methyltransferase
   a cytidine 32 in tRNA: + S-adenosyl-L-methionine: C15H23N6O5S ⇌ a 2'-O-methylcytidine32 in tRNA: + S-adenosyl-L-homocysteine: C14H20N6O5S + H+: H  (CCO-CYTOSOL)

180. 2.1.1.64-RXN
   3-demethylubiquinol-9: C53H82O4 + S-adenosyl-L-methionine: C15H23N6O5S ⇌ H+: H + ubiquinol-9: C54H84O4 + S-adenosyl-L-homocysteine: C14H20N6O5S  (CCO-CYTOSOL)

181. S-adenosyl-L-methionine:tRNA1Val (adenine37-N6)-methyltransferase
   S-adenosyl-L-methionine: C15H23N6O5S + adenine37 in tRNA1val: ⇌ S-adenosyl-L-homocysteine: C14H20N6O5S + N6-methyladenine37 in tRNA1val: + H+: H  (CCO-CYTOSOL)

182. RXN0-5419
   a non-methylated ribosomal protein L11: + S-adenosyl-L-methionine: C15H23N6O5S ⇌ a methylated ribosomal protein L11: + S-adenosyl-L-homocysteine: C14H20N6O5S  (CCO-CYTOSOL)

183. S-adenosyl-L-methionine:(E)-prop-1-ene-1,2,3-tricarboxylate
   trans-aconitate: C6H3O6 + S-adenosyl-L-methionine: C15H23N6O5S ⇌ (E)-3-(methoxycarbonyl)pent-2-enedioate: C7H6O6 + S-adenosyl-L-homocysteine: C14H20N6O5S  (CCO-CYTOSOL)

184. 16S rRNA (cytosine967-C5)-methyltransferase
   cytosine967 in 16S rRNA: + S-adenosyl-L-methionine: C15H23N6O5S ⇌ 5-methylcytosine967 in 16S rRNA: + S-adenosyl-L-homocysteine: C14H20N6O5S + H+: H  (CCO-CYTOSOL)

185. S-adenosyl-L-methionine:tRNA (cytidine34/5-carboxymethylaminomethyluridine34-2'-O)-methyltransferase
   a cytidine34 in tRNA: + S-adenosyl-L-methionine: C15H23N6O5S ⇌ a 2'-O-methylcytidine34 in tRNA: + S-adenosyl-L-homocysteine: C14H20N6O5S + H+: H  (CCO-CYTOSOL)

186. 2-octaprenyl-3-methyl-5-hydroxy-6-methoxy-1,4-benzoquinone methyltransferase
   a demethylated ubiquinol: + S-adenosyl-L-methionine: C15H23N6O5S ⇌ an ubiquinol: + S-adenosyl-L-homocysteine: C14H20N6O5S + H+: H  (CCO-CYTOSOL)

187. 2.1.1.79-RXN
   a phospholipid olefinic fatty acid: + S-adenosyl-L-methionine: C15H23N6O5S ⇌ a phospholipid cyclopropane fatty acid: + S-adenosyl-L-homocysteine: C14H20N6O5S + H+: H  (CCO-CYTOSOL)

188. MJ0883 (gene name)
   guanine37 in tRNA: + S-adenosyl-L-methionine: C15H23N6O5S ⇌ N1-methylguanine37 in tRNA: + S-adenosyl-L-homocysteine: C14H20N6O5S + H+: H  (CCO-CYTOSOL)

189. DNA (cytosine-5-)-methyltransferase
   a cytosine in DNA: + S-adenosyl-L-methionine: C15H23N6O5S ⇌ a DNA 5-methylcytosine: + S-adenosyl-L-homocysteine: C14H20N6O5S + H+: H  (CCO-CYTOSOL)

190. 16S rRNA (adenine1518-N6/adenine1519-N6)-dimethyltransferase
   adenine1518/adenine1519 in 16S rRNA: + 4 S-adenosyl-L-methionine: C15H23N6O5S ⇌ N6-dimethyladenine1518/N6-dimethyladenine1519in 16S rRNA: + 4 S-adenosyl-L-homocysteine: C14H20N6O5S  (CCO-CYTOSOL)

191. S-adenosyl-L-methionine:tRNA (cytidine34/5-carboxymethylaminomethyluridine34-2'-O)-methyltransferase
   a 5-carboxymethylaminomethyluridine34 in tRNALeu: + S-adenosyl-L-methionine: C15H23N6O5S ⇌ a 5-carboxymethylaminomethyl-2'-O-methyluridine34 in tRNALeu: + S-adenosyl-L-homocysteine: C14H20N6O5S + H+: H  (CCO-CYTOSOL)

192. 2.1.1.72-RXN
   a DNA adenine: + S-adenosyl-L-methionine: C15H23N6O5S ⇌ S-adenosyl-L-homocysteine: C14H20N6O5S + a DNA 6-methylaminopurine: + H+: H  (CCO-CYTOSOL)

193. RXN0-5101
   2 H+: H + N-ethylmaleimide: C6H7NO2 ⇌ N-ethylsuccinimide: C6H9NO2  (CCO-CYTOSOL)

194. GDP-mannose mannosyl hydrolase
   GDP-alpha-D-mannose: C16H23N5O16P2 + H2O: H2O ⇌ D-mannose: + H+: H + GDP: C10H12N5O11P2  (CCO-CYTOSOL)

195. RXN-14117
   pyruvate: C3H3O3 + GTP: C10H12N5O14P3 ⇌ phosphoenolpyruvate: C3H2O6P + GDP: C10H12N5O11P2 + H+: H  (CCO-CYTOSOL)

196. RXN-14207
   pyruvate: C3H3O3 + dGTP: C10H12N5O13P3 ⇌ phosphoenolpyruvate: C3H2O6P + dGDP: C10H12N5O10P2 + H+: H  (CCO-CYTOSOL)

197. 2.5.1.19-RXN
   shikimate-3-phosphate: C7H8O8P + phosphoenolpyruvate: C3H2O6P → 5-enolpyruvyl-shikimate-3-phosphate: C10H9O10P + phosphate: HO4P  (CCO-CYTOSOL)

198. RXN-14029
   a purine 2'-deoxyribonucleoside: + phosphate: HO4P ⇌ a purine base: + 2'-deoxy-alpha-D-ribose 1-phosphate: C5H9O7P  (CCO-CYTOSOL)

199. PNPase
   a purine ribonucleoside: + phosphate: HO4P ⇌ a purine base: + alpha-D-ribose-1-phosphate: C5H9O8P  (CCO-CYTOSOL)

200. 3.1.3.56-RXN
   H2O: H2O + D-myo-inositol (1,4,5)-trisphosphate: C6H9O15P3 ⇌ D-myo-inositol (1,4)-bisphosphate: C6H10O12P2 + phosphate: HO4P  (CCO-CYTOSOL)

201. glycogen phosphorylase
   a glycogen: + phosphate: HO4P ⇌ alpha-D-glucose 1-phosphate: C6H11O9P + maltotetraose: C24H42O21  (CCO-CYTOSOL)

202. RXN-10639
   alpha-D-glucose 1-phosphate: C6H11O9P → beta-D-glucose 1-phosphate: C6H11O9P  (CCO-CYTOSOL)

203. RXN0-5184
   a 1,4-alpha-D-glucan: + phosphate: HO4P ⇌ a 1,4-alpha-D-glucan: + alpha-D-glucose 1-phosphate: C6H11O9P  (CCO-CYTOSOL)

204. RXN-12392
   a linear malto-oligosaccharide: + phosphate: HO4P ⇌ alpha-D-glucose 1-phosphate: C6H11O9P + a linear malto-oligosaccharide:  (CCO-CYTOSOL)

205. MALTODEXGLUCOSID-RXN
   a 1,4-alpha-D-glucan: + H2O: H2O ⇌ a 1,4-alpha-D-glucan: + alpha-D-glucose: C6H12O6  (CCO-CYTOSOL)

206. (1->4)-alpha-D-glucan:(1->4)-alpha-D-glucan 4-alpha-D-glycosyltransferase
   a long-linear glucan: + alpha-D-glucose: C6H12O6 ⇌ a short glucan: + a short glucan:  (CCO-CYTOSOL)

207. 1,4-alpha-D-glucan glucanohydrolase
   a long-linear glucan: + H2O: H2O ⇌ a short glucan:  (CCO-CYTOSOL)

208. RXN0-5181
   a 1,4-alpha-D-glucan: + H2O: H2O ⇌ a 1,4-alpha-D-glucan: + maltohexaose: C36H62O31  (CCO-CYTOSOL)

209. (1->4)-alpha-D-glucan:(1->4)-alpha-D-glucan 6-alpha-D-[(1->4)-alpha-D-glucano]-transferase
   a 1,4-alpha-D-glucan: ⇌ starch: + H2O: H2O  (CCO-CYTOSOL)

210. 3.2.1.1-RXN
   starch: + H2O: H2O ⇌ maltose: C12H22O11 + glucose: C6H12O6  (CCO-CYTOSOL)

211. 1,4-alpha-D-glucan glucanohydrolase
   starch: + H2O: H2O ⇌ a large-branched glucan:  (CCO-CYTOSOL)

212. RXN-13890
   a sophorosyloxyfatty acid O(6'')-acetate: + H2O: H2O → a sophorosyloxyfatty acid: + acetate: C2H3O2 + H+: H  (CCO-CYTOSOL)

213. RXN-14119
   succinate: C4H4O4 + FAD: C27H30N9O15P2 + H+: H ⇌ fumarate: C4H2O4 + FADH2: C27H33N9O15P2  (CCO-CYTOSOL)

214. RXN-14193
   butanoyl-CoA: C25H38N7O17P3S + FAD: C27H30N9O15P2 + H+: H ⇌ crotonyl-CoA: C25H36N7O17P3S + FADH2: C27H33N9O15P2  (CCO-CYTOSOL)

215. Enterochelin Esterase
   enterobactin: C30H27N3O15 + 3 H2O: H2O ⇌ 3 H+: H + 3 N-(2,3-dihydroxybenzoyl)-L-serine: C10H10NO6  (CCO-CYTOSOL)

216. 2.7.7.61-RXN
   2'-(5-triphosphoribosyl)-3'-dephospho-CoA: C26H41N7O26P5S + [an apo citrate-lyase acyl-carrier protein]: + 2 H+: H → [a holo citrate lyase acyl-carrier protein]: + diphosphate: HO7P2  (CCO-CYTOSOL)

217. 5-AMINOLEVULINIC-ACID-SYNTHASE-RXN
   H+: H + glycine: C2H5NO2 + succinyl-CoA: C25H35N7O19P3S → CO2: CO2 + coenzyme A: C21H32N7O16P3S + 5-amino-levulinate: C5H9NO3  (CCO-CYTOSOL)

218. ornithine N-succinyltransferase
   L-ornithine: C5H13N2O2 + succinyl-CoA: C25H35N7O19P3S ⇌ H+: H + N2-succinyl-L-ornithine: C9H15N2O5 + coenzyme A: C21H32N7O16P3S  (CCO-CYTOSOL)

219. RXN-12978
   (5Z,8Z,11Z,14Z,17Z)-eicosapentaenoate: C20H29O2 + ATP: C10H12N5O13P3 + coenzyme A: C21H32N7O16P3S → eicosapentaenoyl-CoA: C41H60N7O17P3S + diphosphate: HO7P2 + AMP: C10H12N5O7P  (CCO-CYTOSOL)

220. RXN-13805
   hexadecanedioyl-CoA: C37H60N7O19P3S + sn-glycerol-3-phosphate: C3H7O6P ⇌ coenzyme A: C21H32N7O16P3S + 1-C16:0-DCA-2-LPA: C19H35O9P  (CCO-CYTOSOL)

221. 2.3.1.118-RXN
   an N-hydroxy-arylamine: + acetyl-CoA: C23H34N7O17P3S ⇌ an N-acetoxyarylamine: + coenzyme A: C21H32N7O16P3S  (CCO-CYTOSOL)

222. acetyl-CoA:alkane-alpha,omega-diamine N-acetyltransferase
   an aliphatic alpha,omega-diamine: + acetyl-CoA: C23H34N7O17P3S ⇌ an aliphatic N-acetyl-diamine: + coenzyme A: C21H32N7O16P3S + H+: H  (CCO-CYTOSOL)

223. RXN0-6948
   L-methionine: C5H11NO2S + acetyl-CoA: C23H34N7O17P3S ⇌ N-alpha-acetyl-L-methionine: C7H12NO3S + coenzyme A: C21H32N7O16P3S + H+: H  (CCO-CYTOSOL)

224. 2OXOGLUTARATEDEH-RXN
   2-oxoglutarate: C5H4O5 + coenzyme A: C21H32N7O16P3S + NAD+: C21H26N7O14P2 → succinyl-CoA: C25H35N7O19P3S + CO2: CO2 + NADH: C21H27N7O14P2  (CCO-CYTOSOL)

225. 1.2.1.25-RXN
   3-methyl-2-oxobutanoate: C5H7O3 + coenzyme A: C21H32N7O16P3S + NAD+: C21H26N7O14P2 → isobutanoyl-CoA: C25H38N7O17P3S + CO2: CO2 + NADH: C21H27N7O14P2  (CCO-CYTOSOL)

226. L-asparaginyl-tRNAasn hydrolase
   L-asparaginyl-tRNAasn: + H2O: H2O ⇌ L-asparagine: C4H8N2O3 + tRNAasn: + 2 H+: H  (CCO-CYTOSOL)

227. 2.5.1.64-RXN
   H+: H + isochorismate: C10H8O6 + 2-oxoglutarate: C5H4O5 → 2-succinyl-5-enolpyruvyl-6-hydroxy-3-cyclohexene-1-carboxylate: C14H13O9 + CO2: CO2  (CCO-CYTOSOL)

228. 2.7.8.25-RXN
   H+: H + dephospho-CoA: C21H33N7O13P2S + ATP: C10H12N5O13P3 → 2'-(5-triphosphoribosyl)-3'-dephospho-CoA: C26H41N7O26P5S + adenine: C5H5N5  (CCO-CYTOSOL)